One subsystem of blankName (kaist-sbml/BtaSBML2964), a genome-scale metabolic model of Homo sapiens: 1662 reactions (part 2 of 2).

reaction | equation | compartment | EC | gene rule | PMID
Boundary reactions, extracellular, both ways: Isolecyl-Aspartate; Isolecyl-Glutaminyl-Glutamate; Isolecyl-Glycyl-Arginine; Isolecyl-Prolyl-Lysine; Isolecyl-Seryl-Arginine; Isolecyl-Tryptophanyl-Tyrosine; Leucyl-Alanyl-Arginine; Leucyl-Asparaginyl-Aspartate; Leucyl-Aspartyl-Lysine; Leucyl-Leucyl-Tryptophan; Leucyl-Proline; Leucyl-Prolyl-Arginine; Leucyl-Seryl-Tryptophan; Leucyl-Tryptophan; Leucyl-Tryptophanyl-Arginine; Leucyl-Tyrosyl-Tyrosine; Leucyl-Valine; Lysyl-Arginyl-Leucine; Lysyl-Cysteinyl-Histidine; Lysyl-Glutaminyl-Phenylalanine; Lysyl-Glutamyl-Glutamate; Lysyl-Lysyl-Lysine; Lysyl-Phenylalanyl-Isoleucine; Lysyl-Tryptophanyl-Arginine; Lysyl-Tyrosyl-Isoleucine; Lysyl-Valyl-Phenylalanine; Lysyl-Valyl-Tryptophan; Methionyl-Arginyl-Leucine; Methionyl-Asparaginyl-Tyrosine; Methionyl-Glutaminyl-Tyrosine; Methionyl-Glycyl-Arginine; Methionyl-Histidyl-Lysine; Methionyl-Methionyl-Isoleucine; Methionyl-Phenylalanyl-Arginine; Methionyl-Tryptophanyl-Phenylalanine; Phenylalanyl-Asparaginyl-Methionine; Phenylalanyl-Aspartate; Phenylalanyl-Glutaminyl-Phenylalanine; Phenylalanyl-Leucine; Phenylalanyl-Leucyl-Aspartate; Phenylalanyl-Leucyl-Histidine; Phenylalanyl-Lysyl-Alanine; Phenylalanyl-Lysyl-Proline; Phenylalanyl-Phenylalanine; Phenylalanyl-Phenylalaninyl-Asparagine; Phenylalanyl-Phenylalaninyl-Threonine; Phenylalanyl-Prolyl-Arginine; Phenylalanyl-Seryl-Tryptophan; Phenylalanyl-Threonyl-Lysine; Phenylalanyl-Tryptophanyl-Leucine; Phenylalanyl-Tyrosine; Phenylalanyl-Tyrosinyl-Glutamine; Phenylalanyl-Tyrosinyl-Lysine; Prolyl-Arginyl-Aspartate; Prolyl-Arginyl-Cysteine; Prolyl-Asparaginyl-Cysteine; Prolyl-Cysteine; Prolyl-Glutaminyl-Proline; Prolyl-Glutamatsyl-Lysine; Prolyl-Histidine; Prolyl-Histidyl-Tyrosine; Prolyl-Leucyl-Arginine; Prolyl-Lysyl-Proline; Prolyl-Phenylalanine; Prolyl-Prolyl-Arginine; Prolyl-Prolyl-Proline; Prolyl-Tryptophanyl-Lysine; Prolyl-Tryptophanyl-Threonine; Prolyl-Valyl-Glutamine; Seryl-Arginyl-Alanine; Seryl-Arginyl-Tryptophan; Seryl-Cysteinyl-Arginine; Seryl-Glycyl-Glutamate; Seryl-Lysyl-Histidine; Seryl-Phenylalanyl-Lysine; Seryl-Tryptophanyl-Histidine; Threonyl-Arginyl-Tyrosine; Threonyl-Asparaginyl-Tyrosine; Threonyl-Glutaminyl-Glutamate; Threonyl-Glutaminyl-Tyrosine; Threonyl-Histidinyl-Histidine; Threonyl-Isoleucyl-Arginine; Threonyl-Methionyl-Arginine; Threonyl-Phenylalanyl-Arginine; Threonyl-Seryl-Arginine; Threonyl-Threonyl-Arginine; Threonyl-Tyrosyl-Methionine; Tryptophanyl-Alanyl-Proline; Tryptophanyl-Arginyl-Alanine; Tryptophanyl-Aspartyl-Aspartate; Tryptophanyl-Glutaminyl-Glutamine; Tryptophanyl-Glutamyl-Glycine; Tryptophanyl-Glutamyl-Leucine; Tryptophanyl-Glutamyl-Proline; Tryptophanyl-Glutamyl-Tyrosine; Tryptophanyl-Glycyl-Leucine; Tryptophanyl-Glycyl-Phenylalanine; Tryptophanyl-Glycyl-Valine; Tryptophanyl-Histidyl-Methionine; Tryptophanyl-Isoleucyl-Lysine; Tryptophanyl-Isoleucyl-Tryptophan; Tryptophanyl-Leucyl-Valine; Tryptophanyl-Lysine; Tryptophanyl-Methionyl-Arginine; Tryptophanyl-Methionyl-Valine; Tryptophanyl-Phenylalanine; Tryptophanyl-Prolyl-Glycine; Tryptophanyl-Prolyl-Leucine; Tryptophanyl-Prolyl-Valine; Tryptophanyl-Seryl-Tyrosine; Tryptophanyl-Threonyl-Glutamate; Tryptophanyl-Threonyl-Isoleucine; Tryptophanyl-Threonyl-Tyrosine; Tryptophanyl-Tyrosyl-Glutamine; Tryptophanyl-Tyrosyl-Tyrosine; Tryptophanyl-Valyl-Aspartate; Tyrosyl-Alanine; Tyrosyl-Alaninyl-Phenylalanine; Tyrosyl-Arginyl-Glutamate; Tyrosyl-Arginyl-Serine; Tyrosyl-Aspartyl-Arginine; Tyrosyl-Cysteinyl-Glycine; Tyrosyl-Cysteinyl-Threonine; Tyrosyl-Glutamate; Tyrosyl-Leucyl-Arginine; Tyrosyl-Phenylalanyl-Tyrosine; Tyrosyl-Threonine; Tyrosyl-Tryptophanyl-Phenylalanine; Tyrosyl-Tyrosine; Tyrosyl-Valyl-Methionine; Valyl-Arginyl-Glycine; Valyl-Histidyl-Asparagine; Valyl-Leucyl-Phenylalanine; Valyl-Lysyl-Tyrosine; Valyl-Phenylalanyl-Arginine; Valyl-Prolyl-Tryptophan; Valyl-Seryl-Arginine; Valyl-Tryptophanyl-Phenylalanine; Valyl-Tryptophanyl-Valine; Valyl-Valine; Tryptophanyl-Glycyl-Aspartate; SM pool; Hexanoate (N-C6:0); L-Homocystine; core 4; F1alpha; D-Galactosamine; glcnac-alpha-1,4-core 1; Menaquinone-10; Menaquinone-11.
Boundary reactions, extracellular, both ways: Menaquinone-7; Menaquinone-9; de-Fuc form of PA6 (wo peptide linkage); lipoamide; N-acetylgalactosamine; N-acetylneuraminate; creatine-phosphate; cis-aconitate; azelaic acid; phosphatidate-LD-TAG pool; O-methylhippurate; glycogenin G4G4; 3alpha,7alpha-dihydroxy-5beta-cholestanate; 3alpha,7alpha,12alpha-trihydroxy-5beta-cholestanate; 5beta-cholestane-3alpha,7alpha,26-triol; 7alpha-hydroxycholest-4-en-3-one; 7alpha,12alpha-dihydroxycholest-4-en-3-one; 7-Ketolithocholate; 2-oxobutyrate; Glutarate; D-gluconic acid; fumarate; Glycylleucine; Glycyl-Phenylalanine; Glycylproline; malate; PPi; indoleacetate; NH4+; galactitol; D-glucarate; glucuronate; maltohexaose; putrescine; spermidine; xanthine; 4-hydroxybenzoate; 3,4-dihydroxyphenylacetate; Menaquinone-8; Indole; Methanethiol; phenylpyruvate; tyramine; 2-hydroxyphenylacetate; lanosterol; vanillylmandelate; glyoxalate; 2-methylbutyrylglycine; 3-methylcrotonoylglycine; isovalerylglycine; N-Acetyl-Tyrosine; Succinylacetone; Vanil-Lactate; N-Acetylvanilalanine; 2-Hydroxy-3-Methyl-Valerate; 2-Hydroxy-Isovalerate; 2-Methyl-3-Hydroxy-Butyrate; 2-Methyl-3-Hydroxy-Valerate; 3-Hydroxy-3-Methyl-Glutarate; 3-Methyl-Glutaconate; 3-Methyl-Glutarate; Propionyl-Glycine; Mevalonate-Lactone; Tiglyl Glycine; 3-Hydroxy-Glutarate; Glutaconate; 3-Hydroxyisovaleric Acid; 3-Hydroxy-Adipate; 3-Hydroxy-Sebacic Acid; 3-Hydoxy-Suberic Acid; 5-Hydroxyhexanoic Acid; 7-Hydroxy-Octanoate; Ethylmalonic Acid; Hexanoyl-Glycine; Methyl-Succinate; Suberyl-Glycine; 4-Hydroxy-Butyrate; 2-Hydroxy-Isocaproate; 2-Hydroxy-Glutarate; 7Z,10Z-Hexadecadienoic Acid; (Z,Z,Z)-7,10,13-Hexadecatrienoic Acid; Trans-Delta-2-Heptadecanoic Acid; Trans,Cis,Cis-2,11,14-Eicosatrienoic Acid; 5,8,11,14,17-Eicosapentenoic Acid; isobutyrylglycine; N-acetyl-L-cysteine; 4-coumarate; succinate semialdehyde; 15(R)-HEPE; ecgonine-methyl ester; 12-hydroxy-arachidonate; 18-hydroxy-arachidonate; squalene; 5-guanidino-2-oxopentanoate; 4-androstene-3,17-dione; dehydroepiandrosterone; 16alpha-hydroxydehydroepiandrosterone; 5alpha-androstane-3,17-dione; 5alpha-androstane-3alpha,17beta-diol; estrone; 2-hydroxyestrone; 2-hydroxyestradiol-17beta; 2-methoxyestrone; 2-methoxyestradiol-17beta; 21-hydroxyallopregnanolone; 11-deoxycortisol; 11-deoxycorticosterone; pregnenolone; allopregnanolone; 17alpha-hydroxyprogesterone; 17alpha-hydroxypregnenolone; 5alpha-pregnane-3,20-dione; cholesterol-ester-palm; pregnenolone sulfate; 17alpha-hydroxypregnenolone sulfate; 24-hydroxycholesterol; 26-hydroxycholesterol; 25-hydroxycholesterol; desmosterol; cholesterol-sulfate; 3-iodo-L-tyrosine; 3,5-diiodo-L-tyrosine; 13-cis-retinoate; 9-cis-retinoate; 2,5-dihydroxybenzoate; 3,4-dihydroxymandelate; formyl-N-acetyl-5-methoxykynurenamine; peroxynitrite; (18R)-HEPE; 5(S)-HEPE; 5,15-DiHETE; 15-deoxy-prostaglandin J2; 11-dehydro-thromboxane B2; 4-hydroxy-2-nonenal; homocysteine-thiolactone; gamma-glutamyl-cysteine; N8-acetylspermidine; 5-methoxytryptophol; melatonin; 6-hydroxymelatonin; tryptamine; picolinic acid; N-methylsalsolinol; salsolinol; uroporphyrin I; N-methylhistamine; porphobilinogen; 1,3-diaminopropane; methylamine; propane-1,2-diol.
Boundary reactions, extracellular, both ways: S-adenosylmethioninamine; L-xylulose; D-xylulose; malonic-dialdehyde; sphingosine; hexadecenoylcarnitine(9); imidazole-4-acetate; 5-hydroxytryptophol; 5,10-methylene-THF; protoporphyrin; aminoacetone; quinonoid dihydrobiopterin; sphinganine; selenomethionine; N1-acetylspermidine; calcitriol; pristanic acid; 12,13-hydroxyoctadec-9(z)-enoate; 9,10-hydroxyoctadec-12(Z)-enoate; fructose-1,6-bisphosphate; cocaine; 5-amino-2-oxopentanoic acid; Very Low Density Lipoprotein; Intermediate Density Lipoprotein; Low Density Lipoprotein; High Density Lipoprotein; apoB100; apoC1; apoC2; apoC3; apoE; Dopamine 4-O-Sulphate; Dopamine-4-O-Glucuronide; Dopamine-3-O-Glucuronide; 4-S-Glutathionyl-5,6-Dihydroxyindoline; 5-S-Cysteinyldopamine; 5-S-glutathionyl-dopamine; 6,7-dihydroxy-1,2,3,4-tetrahydroisoquinoline; 1,2-dehydrosalsolinol; GD3; glucosylceramide pool; GM3; CMP-N-acetylneuraminate; GD2; GD1a; 3,4-Dihydroxyphenylethanol; PI pool; 12(S)-HHT; 5-S-glutathionyl-L-dopa; 5-S-Cysteinylglycine Dopa; 5-S-cysteinyldopa; Galactosyl Glucosyl Ceramide; GA1; GM1alpha; GM2alpha; Ganglioside Gm1; GM1b; GD1b; GT1b; NADH; 12-Dehydrocholic acid; 12-Oxodeoxycholic acid; 12oxo-3alpha,7alpha-Dihydroxy-5beta-cholan-24-oic acid; 3-Dehydrochenodeoxychollyc acid; 7oxo-3alpha-hydroxy-5beta-cholan-24-oic acid; 3-Dehydrocholic acid; 3oxo-7alpha,12alpha-Dihydroxy-5beta-cholan-24-oic acid; 3-dehydro-Deoxycholate; 3-dehydro-Lithocholate; 7-Dehydrochenodeoxycholic acid; 7oxo-3alpha-hydroxy-5beta-cholan-24-oic acid; 7-Dehydrocholic acid; 7-Oxodeoxycholic acid; 7oxo-3alpha,12alpha-Dihydroxy-5beta-cholan-24-oic acid; Cholic acid-24glucuronide, CA-24G; Cholic acid 3-sulfate; Chenodeoxycholic acid-24glucuronide, CDCA-24G; Chenodeoxycholic acid-3glucuronide, CDCA-3G; Coprostanol; Deoxycholic acid-24glucuronide, CDA-24G; Deoxycholic acid-3glucuronide, CDA-3G; Deoxycholic acid 3-sulfate; Glycocholic acid 3-sulfate; Glycochenodeoxycholic acid 3-sulfate; Glycodeoxycholic acid 3-sulfate; Glycoursodeoxycholic acid 3-sulfate; Hyocholic acid-24glucuronide, HCA-24G; Hyocholic acid-6glucuronide, HCA-6G; Hyodeoxycholic acid-24glucuronide, HDCA-24G; Hyodeoxycholic acid-6glucuronide, HDCA-6G; Hyocholic acid; gamma-Muricholate; Isochenodeoxycholic acid; 3beta,7alpha-Dihydroxy-5beta-cholanic acid; Isochenodeoxycholic acid; 3beta,7alpha,12alpha-Trihydroxy-5beta-cholanic acid; Lithocholic acid-24glucuronide, CDCA-24G; Lithocholic acid-3glucuronide, CDCA-3G; Lithocholic acid 3-sulfate; Taurocholic acid 3-sulfate; Taurochenodeoxycholic acid 3-sulfate; Taurodeoxycholic acid 3-sulfate; Taurohyocholic acid; N-(3alpha,6alpha,7alpha-Trihydroxy-5beta-cholan-24-oyl)taurine; Tauroursodeoxycholic acid 3-sulfate; Ursocholic acid; 3alpha,7beta,12alpha-Trihydroxy-5beta-cholan-24-oic acid; 3alpha,7beta,12alpha-Trihydroxy-5beta-cholanic acid; 7beta-Hydroxyisocholic acid; 7-Epicholic acid; Ursodeoxycholic acid 3-sulfate; 12-HT or M-VI, 12-hydroxy tacrolimus; 13,31-O-Didesmethyl-tacrolimus; 13-O-desmethyl tacrolimus, 13-DMT or M-I; 1,4-Dihydroxy-midazolam; 13,15-O-didesmethyl tacrolimus; 15,31-O-Didesmethyl-tacrolimus; 15-DMT or M-III, 15-O-desmethyl tacrolimus; 1-hydroxy S-ibuprofen; 1-hydroxy S-ibuprofen-glucuronide; 1'-OH-midazolam-glucuronide; 1'-OH-midazolam; 2-hydroxy-atorvastatin-acid / ortho-hydroxy-atorvastatin acid; 2-hydroxy-atorvastatin-acyl-glucuronide; 2-hydroxy-atorvastatin-lactone / ortho-hydroxy-atorvastatin lactone; 2-hydroxy-atorvastatin-lactone-glucuronide; 2-hydroxy-R-ibuprofen; 2-hydroxy-S-ibuprofen; 2-hydroxy S-ibuprofen-glucuronide; 31-DMT or M-II, 31-O-desmethyl tacrolimus; 3'-alpha,5'beta-dihydroxy-pravastatin / 3'-alpha5'beta6'beta-trihydroxy pravastatin; 3',5'-dihydrodiol-simvastatin-lactone form; 3-hydroxy R-ibuprofen; 3-hydroxy S-ibuprofen; 3-hydroxy S-ibuprofen-glucuronide; 3''-hydroxy-lovastatin acid form; 3'-S-hydroxy-pravastatin; 3'-S-hydroxy-pravastatin-tetranor; 3'-hydroxy-simvastatin-acid form; 3-alpha-iso-pravastatin; 3-hydroxy-acetaminophen; 4-beta-OH-gliclazide; 4-hydroxy-atorvastatin-acid / para-hydroxy-atorvastatin acid; 4-hydroxy-atorvastatin-lactone / para-hydroxy-atorvastatin lactone; 4-OH-midazolam-glucuronide; 4-OH-midazolam; 3-keto-5,6,-dihydroxy-pravastatin; 5,6-epoxy-3-alpha-iso-pravastatin; 5-hydroxy-fluvastatin; 5-hydroxy-fluvastatin-glucuronide; 6-alpha-OH-gliclazide; 6-beta-OH-gliclazide; 6-beta-OH-gliclazide-glucuronide; 6'-beta-carboxy-simvastatin-acid form; 6-epipravastatin; 6'-beta-hydroxy-lovastatin lactone form; 6'-beta-hydroxy-methyl-simvastatin-acid form; 6'-beta-hydroxy simvastatin acid; 6'-exomethylene-lovastatin-acid form; 6'-exomethylene-lovastatin lactone form; 6-hydroxy-fluvastatin; 6-hydroxy-fluvastatin-glucuronide; 7-alpha-OH-gliclazide; 7-beta-OH-gliclazide; 7-beta-OH-gliclazide-glucuronide.
Boundary reactions, extracellular, both ways: 7-hydroxy-3-alpha-iso-pravastatin; acetaminophen/paracetamol; Acetaminophen glucuronide; acetaminophen-glutathione-conjugate; allopurinol; AM19 (cyclosporine); AM1A4N (cyclosporine); AM1Ac (cyclosporine); AM1A (cyclosporine); AM1AL (cyclosporine); AM1c4N9 (cyclosporine); AM1c9 (cyclosporine); AM1c (cyclosporine); AM1c-glucuronide (cyclosporine); AM1 (cyclosporine); AM4N9 (cyclosporine); AM4N (cyclosporine); AM9 (cyclosporine); atorvastatin-acid; atorvastatin-lactone; R-carboxy ibuprofen; S-carboxy ibuprofen; S-carboxy ibuprofen glucuronide; carboxy-gliclazide; cerivastatin; cerivastatin-M1; cerivastatin-M23; cerivastatin-M24; cyclosporine; cyclosporine-sulphate; cysteine-conjugate-acetaminophen; deoxy-fluvastatin-dinor; N-desisopropyl-fluvastatin; dehydro-gliclazide; desacyl dehydro-pravastatin; 31-O-Desmethyl,19-Hydroxy,37, 39-Epoxy-tacrolimus; fluvastatin; des-isopropyl-dihydro-fluvastatin-tetranor; des-isopropyl-dihydro-fluvastatin-tetranor-glucuronide; glucuronide-conjugate of 3-methoxy-acetaminophen; Gliclazide; glucuronide-thiomethyl-acetaminophen conjugate; ibuprofen-R; ibuprofen-S; ibuprofen acyl glucuronide; 3'-hydroxy-iso-delta-4',5'-hydroxy acid form of lovastatin; Losartan-E3174/ losartan-M6; Losartan; Losartan-N1-glucuronide; Losartan-M1; Losartan-M2; Losartan-M4 (glucuronide derivative); Losartan-M5; Losartan-N2-glucuronide / Losartan-M7; lovastatin lactone form; Midazolam; Midazolam-glucuronide; acetaminophen-mercapturate-conjugate/N-acetyl-cysteine-acetaminophen; Methyl-hydroxy-gliclazide; N-desmethyl-rosuvastatin; acid metabolite of nifedipine; lactone form of nifedipine; Nitropyridine metabolite of nifedipine; hydroxy metabolite of nifedipine; oxypurinol; oxypurinol-1-riboside; oxypurinol-7-riboside; des-isoproylpropionic-acid-fluvastatin; pitavastatin; pitavastatin-lactone; pitavastatin-M3; pravastatin; pravastatin glucuronide; rosuvastatin; rosuvastatin-5S-lactone; sulphate-conjugate-3-methoxy-acetaminophen; simvastatin lactone form; simvastatin dihydroxy acid form; sulphate-conjugate of thiomethyl-acetaminophen; sulphate-conjugate-acetaminophen; Tacrolimus; taurine conjugate of S-ibuprofen; threo-isomer of fluvastain; trans-lactone-fluvastatin; Torasemide; Torasemide-M1; Torasemide-M3; Torasemide-M5; triol metabolite of pravastatin; thiomethyl-sulphoxide-acetaminophen-glucuronide; thiomethyl-sulphoxide-acetaminophen-sulphate; 1-alpha,25-dihydroxyvitamin D2; 2-arachidonoylglycerol; TAG-chylomicron pool; 1,2-diacylglycerol-chylomicron pool; fatty acid-chylomicron pool; 1-acylglycerol-chylomicron pool; 1,2-diacylglycerol-VLDL pool; fatty acid-VLDL pool; 1-acylglycerol-VLDL pool; fatty acid-uptake pool; (10Z)-heptadecenoic acid; (11Z,14Z)-eicosadienoic acid; (11Z,14Z,17Z)-eicosatrienoic acid; (13Z)-eicosenoic acid; (13Z)-octadecenoic acid; (13Z,16Z)-docosadienoic acid; (7Z)-octadecenoic acid; (7Z)-tetradecenoic acid; 10,13,16,19-docosatetraenoic acid; 10,13,16-docosatriynoic acid; 12,15,18,21-tetracosatetraenoic acid; 13,16,19-docosatrienoic acid; 7-palmitoleic acid; 8,11-eicosadienoic acid; 9-eicosenoic acid; 9-heptadecylenic acid; cis-cetoleic acid; henicosanoic acid; mead acid; nonadecylic acid; physeteric acid; tricosanoic acid; tridecylic acid; ximenic acid; activation-ppara; bile-PC pool; carbonate; retinyl palmitate; Li+; guanidine; metformin; quinidine; Mg2+; Cu2+; cimetidine; biomass; 20-hydroxy-arachidonate; chenodiol; LacCer pool; Chylomicron Lipoprotein; steroids; xenobiotics; arachidonate derivatives; 1,2-diacylglycerol-LD-PC pool; N-formyl-L-glutamate; alpha-muricholic acid; beta-muricholic acid; dehydrocholic acid; tauro-alpha-muricholic acid.
Boundary reactions, extracellular, both ways: omega-muricholic acid; taurohyocholic acid; glycohyocholic acid; glycohyodeoxycholic acid; glycodehydrocholic acid; hyocholic acid; tauro-omega-muricholic acid; tauro-beta-muricholic acid; murideoxycholic acid; taurodehydrocholic acid; tauro-hyodeoxycholic acid.

Subsystem: Exchange/demand reactions